Stickland Reaction in an organism or community that the file does not name
Subsystem of YH_bin_16_pep (JianfengLiu1/Biohydrogen_GEMs_iMeta), a genome-scale metabolic model of an organism or community that the file does not name. It holds 4 reactions and 6 genes.
The model file names no subsystems; reactions are grouped by the subsystem or pathway that their identifiers have in BiGG, VMH, KEGG or MetaCyc, so a group may be only a fragment of its pathway.

reaction | equation | compartment | EC | gene rule | PMID
SR5 | Glycine betaine + Phosphate + Reduced thioredoxin + H+ -> Acetyl phosphate + H2O + Trimethylamine + Oxidized thioredoxin | cytosol | - | (YH_bin_16_GM000268 and YH_bin_16_GM001534) or (YH_bin_16_GM000269 and YH_bin_16_GM001535) | -
VOR2bE | 3-Methyl-2-oxobutanoate + CoA + Oxidized ferredoxin -> CO2 + Reduced ferredoxin + H+ + Isobutyryl-CoA | cytosol | - | YH_bin_16_GM000260 | -
PIBT | Isobutyryl-CoA + Phosphate -> CoA + Isobutanoylphosphate | cytosol | - | YH_bin_16_GM000707 | -
SR3 | ADP + H+ + Isobutanoylphosphate -> ATP + Isobutyric acid | cytosol | - | - | -